YL58 (AGStecher/OMM12-Resource): drosopterin and aurodrosopterin biosynthesis
Organism: Blautia producta
6 reactions and 2 genes.

reaction | equation | compartment | EC | gene rule | PMID
rxn00299_c0: GTP 7,8-8,9-dihydrolase | H2O + GTP → 2 H+ + Formate + 7,8-Dihydroneopterin 3'-triphosphate | cytosol | 3.5.4.16 | QQQ94484_1 | -
rxn03419_c0: formamidopyrimidine nucleoside triphosphate amidohydrolase | H2O + Formamidopyrimidine nucleoside triphosphate ⇌ H+ + Formate + 2,5-Diaminopyrimidine nucleoside triphosphate | cytosol | 3.5.4.16 | QQQ94484_1 | -
rxn03421_c0: 2,5-Diaminopyrimidine nucleoside triphosphate mutase | 2,5-Diaminopyrimidine nucleoside triphosphate ⇌ 2,5-Diamino-6-(5'-triphosphoryl-3',4'-trihydroxy-2'-oxopentyl)- amino-4-oxopyrimidine | cytosol | 3.5.4.16 | QQQ94484_1 | -
rxn03174_c0: 2-Amino-4-hydroxy-6-(erythro-1,2,3-trihydroxypropyl) dihydropteridine triphosphate hydrolase | 2,5-Diamino-6-(5'-triphosphoryl-3',4'-trihydroxy-2'-oxopentyl)- amino-4-oxopyrimidine → H2O + 7,8-Dihydroneopterin 3'-triphosphate | cytosol | 3.5.4.16 | QQQ94484_1 | -
rxn00302_c0: GTP 8,9-hydrolase | H2O + GTP → H+ + Formamidopyrimidine nucleoside triphosphate | cytosol | 3.5.4.16 | QQQ94484_1 | -
rxn01225_c0: Guanine aminohydrolase | H2O + H+ + Guanine → NH3 + XAN | cytosol | 3.5.4.3 | QQQ92477_1 | -

Genes: QQQ94484_1, QQQ92477_1